A KEGG organism pathway
Organism: Mycobacterium seoulense (Prokaryotes > Bacteria > Actinomycetota > Mycobacterium) (part 3 of 8)
The steps and any description are KEGG's general ones. This genome's genes are matched to them by orthology.

Reaction sequence 21 (genes listed for only part of it):
3) 15-cis-Phytoene <=> 15,9'-dicis-Phytofluene. Reaction R09653. No gene is listed for this step.
4) 15,9'-dicis-Phytofluene <=> 9,15,9'-tricis-zeta-Carotene. Reaction R09654. No gene is listed for this step.
5) 9,15,9'-tricis-zeta-Carotene <=> 9,9'-dicis-zeta-Carotene. Reaction R09655. No gene is listed for this step.
6) 9,9'-dicis-zeta-Carotene <=> 7,9,9'-tricis-Neurosporene. Reaction R09656. No gene is listed for this step.
7) 7,9,9'-tricis-Neurosporene <=> 7,9,7',9'-tetracis-Lycopene. Reaction R09658. No gene is listed for this step.
8) 7,9,7',9'-tetracis-Lycopene <=> Lycopene. Reaction R07512. No gene is listed for this step.
9) From the product of step 2: 15-cis-Phytoene <=> all-trans-Phytofluene. 15-cis-Phytoene + Acceptor <=> all-trans-Phytofluene + Reduced acceptor (R09692, EC 1.3.99.28, 1.3.99.29, 1.3.99.31). Catalysed by phytoene desaturase: MSEO_03520.
10) all-trans-Phytofluene <=> all-trans-zeta-Carotene. all-trans-Phytofluene + Acceptor <=> all-trans-zeta-Carotene + Reduced acceptor (R04787, EC 1.3.99.28, 1.3.99.29, 1.3.99.31). Catalysed by phytoene desaturase: MSEO_03520.
11) all-trans-zeta-Carotene <=> all-trans-Neurosporene. all-trans-zeta-Carotene + Reduced acceptor + Oxygen <=> all-trans-Neurosporene + 2 H2O + Acceptor (R04798, EC 1.3.99.26, 1.3.99.28, 1.3.99.31). Catalysed by phytoene desaturase: MSEO_03520.
12) all-trans-Neurosporene <=> Lycopene. all-trans-Neurosporene + Reduced acceptor + Oxygen <=> Lycopene + Acceptor + 2 H2O (R04800, EC 1.3.99.26, 1.3.99.31). Catalysed by phytoene desaturase: MSEO_03520.

Reaction sequence 22 (genes listed for only part of it):
1) trans-Cinnamate <=> cis-3-(3-Carboxyethenyl)-3,5-cyclohexadiene-1,2-diol. Reaction R06783. No gene is listed for this step.
2) cis-3-(3-Carboxyethenyl)-3,5-cyclohexadiene-1,2-diol <=> trans-2,3-Dihydroxycinnamate. Reaction R06785. No gene is listed for this step.
3) From the substrate of step 1: trans-Cinnamate <=> trans-3-Hydroxycinnamate. Reaction R06781. No gene is listed for this step.
4) trans-3-Hydroxycinnamate <=> trans-2,3-Dihydroxycinnamate. trans-3-Hydroxycinnamate + Oxygen + NADH + H+ <=> trans-2,3-Dihydroxycinnamate + H2O + NAD+ (R06787, EC 1.14.13.127). Catalysed by 3-(3-hydroxy-phenyl)propionate hydroxylase: mhpA_1 (MSEO_16980), mhpA_2 (MSEO_27500), mhpA_3 (MSEO_32200).
5) trans-2,3-Dihydroxycinnamate <=> 2-Hydroxy-6-ketononatrienedioate. trans-2,3-Dihydroxycinnamate + Oxygen <=> 2-Hydroxy-6-ketononatrienedioate (R06788, EC 1.13.11.16). Catalysed by 2,3-dihydroxyphenylpropionate 1,2-dioxygenase: mhpB (MSEO_32190).
6) 2-Hydroxy-6-ketononatrienedioate <=> 2-Hydroxy-2,4-pentadienoate. 2-Hydroxy-6-ketononatrienedioate + H2O <=> 2-Hydroxy-2,4-pentadienoate + Fumarate (R06789, EC 3.7.1.14). Catalysed by 2-hydroxy-6-oxonona-2,4-dienedioate hydrolase: MSEO_31690, MSEO_32210.
7) 2-Hydroxy-2,4-pentadienoate <=> 4-Hydroxy-2-oxopentanoate. 2-Hydroxy-2,4-pentadienoate + H2O <=> 4-Hydroxy-2-oxopentanoate (R02601, EC 4.2.1.80). Catalysed by 2-keto-4-pentenoate hydratase: MSEO_27480, hsaE (MSEO_34150).
8) 4-Hydroxy-2-oxopentanoate <=> Acetaldehyde. Acetaldehyde + Pyruvate <=> 4-Hydroxy-2-oxopentanoate (R00750, EC 4.1.3.39). Catalysed by 4-hydroxy 2-oxovalerate aldolase: mhpE (MSEO_27460), bphI-2 (MSEO_34130).
9) Acetaldehyde <=> Acetyl-CoA. Acetaldehyde + CoA + NAD+ <=> Acetyl-CoA + NADH + H+ (R00228, EC 1.2.1.10). Catalysed by acetaldehyde dehydrogenase / alcohol dehydrogenase: MSEO_02680; acetaldehyde dehydrogenase: mhpF_1 (MSEO_27470), mhpF_2 (MSEO_34140).

Reaction sequence 23:
1) Ammonia <=> L-Glutamine. ATP + L-Glutamate + Ammonia <=> ADP + Orthophosphate + L-Glutamine (R00253, EC 6.3.1.2). Catalysed by glutamine synthetase: glnN (MSEO_12320), glnA3 (MSEO_14700), glnA1 (MSEO_19090), glnA2 (MSEO_19140).
2) L-Glutamine <=> Carbamoyl phosphate. 2 ATP + L-Glutamine + HCO3- + H2O <=> 2 ADP + Orthophosphate + L-Glutamate + Carbamoyl phosphate (R00575, EC 6.3.5.5). Catalysed by carbamoyl-phosphate synthase large subunit: carB (MSEO_08450); carbamoyl-phosphate synthase small subunit: carA (MSEO_08440).
3) Carbamoyl phosphate <=> L-Citrulline. Carbamoyl phosphate + L-Ornithine <=> Orthophosphate + L-Citrulline (R01398, EC 2.1.3.3). Catalysed by ornithine carbamoyltransferase: argF (MSEO_11440).
4) L-Citrulline <=> N-(L-Arginino)succinate. ATP + L-Citrulline + L-Aspartate <=> AMP + Diphosphate + N-(L-Arginino)succinate (R01954, EC 6.3.4.5). Catalysed by argininosuccinate synthase: argG (MSEO_11460).
5) N-(L-Arginino)succinate <=> L-Arginine. N-(L-Arginino)succinate <=> Fumarate + L-Arginine (R01086, EC 4.3.2.1). Catalysed by argininosuccinate lyase: argH (MSEO_11470).
6) L-Arginine <=> CO2 + Ammonia. L-Arginine + 2 H2O <=> L-Ornithine + CO2 + 2 Ammonia (R13308, EC 3.5.3.27). Catalysed by arginine dihydrolase: MSEO_21280.

Reaction sequence 24:
1) Very-long-chain acyl-CoA <=> Very-long-chain alpha-carboxyacyl-CoA. ATP + Very-long-chain acyl-CoA + HCO3- <=> ADP + Orthophosphate + Very-long-chain alpha-carboxyacyl-CoA (R13256, EC 6.4.1.-). Catalysed by acetyl-CoA/propionyl-CoA/long-chain acyl-CoA carboxylase, biotin carboxylase, biotin carboxyl carrier protein: accA3; long-chain acyl-CoA carboxylase carboxyl transferase subunit: accD4 (MSEO_38020); propionyl-CoA/long-chain acyl-CoA carboxylase carboxyl transferase subunit: accD5 (MSEO_50900); acyl-CoA carboxylase epsilon subunit: MSEO_50890.
2) New starting compound: Meromycolic acid <=> Meromycoloyl-[acp Pks13]. ATP + Meromycolic acid + Acyl-carrier protein <=> AMP + Diphosphate + Meromycoloyl-[acp Pks13] (R13274, EC 6.2.1.-). Catalysed by fatty acyl-AMP ligase FadD32: fadD32 (MSEO_38040).
3) Meromycoloyl-[acp Pks13] + Very-long-chain alpha-carboxyacyl-CoA + alpha,alpha-Trehalose <=> Trehalose mycolic-beta-ketoester. Meromycoloyl-[acp] + Very-long-chain alpha-carboxyacyl-CoA + alpha,alpha-Trehalose <=> Trehalose mycolic-beta-ketoester + CoA + CO2 + Acyl-carrier protein (R13275). Catalysed by polyketide synthase 13: pks13 (MSEO_38030).
4) Trehalose mycolic-beta-ketoester <=> Trehalose monomycolate. Trehalose monomycolate + NADP+ <=> Trehalose mycolic-beta-ketoester + NADPH + H+ (R13276). Catalysed by mycolic acid reductase: MSEO_23190.
5) Trehalose monomycolate <=> Trehalose dimycolate. 2 Trehalose monomycolate <=> alpha,alpha-Trehalose + Trehalose dimycolate (R13277, EC 2.3.1.122). Catalysed by diacylglycerol O-acyltransferase / trehalose O-mycolyltransferase / mycolyltransferase Ag85: fbpB (MSEO_14850), fbpA (MSEO_38070), fbpC (MSEO_41560).
6) From the product of step 4: Trehalose monomycolate <=> mAGP. Trehalose monomycolate + AGP <=> alpha,alpha-Trehalose + mAGP (R13278, EC 2.3.1.-). Catalysed by diacylglycerol O-acyltransferase / trehalose O-mycolyltransferase / mycolyltransferase Ag85: fbpB, fbpA, fbpC.
7) From the product of step 4: Trehalose monomycolate + D-Glucose <=> Glucose monomycolate. Trehalose monomycolate + D-Glucose <=> alpha,alpha-Trehalose + Glucose monomycolate (R13280, EC 2.3.1.-). Catalysed by diacylglycerol O-acyltransferase / trehalose O-mycolyltransferase / mycolyltransferase Ag85: fbpB, fbpA, fbpC.

Reaction sequence 25:
1) L-Glutamate <=> N-Acetyl-L-glutamate. Acetyl-CoA + L-Glutamate <=> CoA + N-Acetyl-L-glutamate (R00259, EC 2.3.1.1). Catalysed by amino-acid N-acetyltransferase: MSEO_05920; glutamate N-acetyltransferase / amino-acid N-acetyltransferase: argJ (MSEO_11410); N-acetylglutamate synthase: MSEO_45560.
2) N-Acetyl-L-glutamate <=> N-Acetyl-L-glutamate 5-phosphate. ATP + N-Acetyl-L-glutamate <=> ADP + N-Acetyl-L-glutamate 5-phosphate (R02649, EC 2.7.2.8). Catalysed by acetylglutamate kinase: argB (MSEO_11420).
3) N-Acetyl-L-glutamate 5-phosphate <=> N-Acetyl-L-glutamate 5-semialdehyde. N-Acetyl-L-glutamate 5-semialdehyde + Orthophosphate + NADP+ <=> N-Acetyl-L-glutamate 5-phosphate + NADPH + H+ (R03443, EC 1.2.1.38). Catalysed by N-acetyl-gamma-glutamyl-phosphate reductase: argC (MSEO_11400).
4) N-Acetyl-L-glutamate 5-semialdehyde <=> N-Acetylornithine. N-Acetylornithine + 2-Oxoglutarate <=> N-Acetyl-L-glutamate 5-semialdehyde + L-Glutamate (R02283, EC 2.6.1.11). Catalysed by acetylornithine/N-succinyldiaminopimelate aminotransferase: argD.
5) N-Acetylornithine <=> L-Ornithine. N-Acetylornithine + L-Glutamate <=> L-Ornithine + N-Acetyl-L-glutamate (R02282, EC 2.3.1.35). Catalysed by glutamate N-acetyltransferase / amino-acid N-acetyltransferase: argJ.

Reaction sequence 26:
1) IMP <=> Xanthosine 5'-phosphate. IMP + NAD+ + H2O <=> Xanthosine 5'-phosphate + NADH + H+ (R01130, EC 1.1.1.205). Catalysed by IMP dehydrogenase: guaB (MSEO_49670), guaB3 (MSEO_49680).
2) Xanthosine 5'-phosphate <=> GMP. ATP + Xanthosine 5'-phosphate + Ammonia <=> AMP + Diphosphate + GMP (R01230, EC 6.3.5.2). Catalysed by GMP synthase (glutamine-hydrolysing): guaA (MSEO_49810). Alternatively: ATP + Xanthosine 5'-phosphate + L-Glutamine + H2O <=> AMP + Diphosphate + GMP + L-Glutamate (R01231, EC 6.3.5.2). Catalysed by GMP synthase (glutamine-hydrolysing): guaA.
3) GMP <=> GDP. ATP + GMP <=> ADP + GDP (R00332, EC 2.7.4.8). Catalysed by guanylate kinase: gmk (MSEO_08490).
4) GDP <=> GTP. ATP + GDP <=> ADP + GTP (R00330, EC 2.7.4.6). Catalysed by nucleoside-diphosphate kinase: ndkA.

Reaction sequence 27:
1) UMP <=> UDP. ATP + UMP <=> ADP + UDP (R00158, EC 2.7.4.22). Catalysed by uridylate kinase: pyrH (MSEO_04790).
2) UDP <=> UTP. ATP + UDP <=> ADP + UTP (R00156, EC 2.7.4.6). Catalysed by nucleoside-diphosphate kinase: ndkA.
3) UTP <=> CTP. ATP + UTP + Ammonia <=> ADP + Orthophosphate + CTP (R00571, EC 6.3.4.2). Catalysed by CTP synthase: pyrG (MSEO_11830). Alternatively: ATP + UTP + L-Glutamine + H2O <=> ADP + Orthophosphate + CTP + L-Glutamate (R00573, EC 6.3.4.2). Catalysed by CTP synthase: pyrG.
4) CTP <=> CDP. ATP + CDP <=> ADP + CTP (R00570, EC 2.7.4.6). Catalysed by nucleoside-diphosphate kinase: ndkA.

Reaction sequence 28:
1) L-Aspartate <=> Iminoaspartate. L-Aspartate + Oxygen <=> Iminoaspartate + Hydrogen peroxide (R00481, EC 1.4.3.16). Catalysed by L-aspartate oxidase: nadB (MSEO_10720).
2) Iminoaspartate <=> Quinolinate. Quinolinate + 2 H2O + Orthophosphate <=> Iminoaspartate + Glycerone phosphate (R04292, EC 2.5.1.72). Catalysed by quinolinate synthase: nadA (MSEO_10710).
3) Quinolinate <=> Nicotinate D-ribonucleotide. Nicotinate D-ribonucleotide + Diphosphate + CO2 <=> Quinolinate + 5-Phospho-alpha-D-ribose 1-diphosphate (R03348, EC 2.4.2.19). Catalysed by nicotinate-nucleotide pyrophosphorylase (carboxylating): nadC (MSEO_10730).
4) Nicotinate D-ribonucleotide <=> Deamino-NAD+. ATP + Nicotinate D-ribonucleotide <=> Diphosphate + Deamino-NAD+ (R03005, EC 2.7.7.18). Catalysed by nicotinate-nucleotide adenylyltransferase: nadD (MSEO_22330).
5) Deamino-NAD+ <=> NAD+. ATP + Deamino-NAD+ + L-Glutamine + H2O <=> AMP + Diphosphate + NAD+ + L-Glutamate (R00257, EC 6.3.5.1). Catalysed by NAD+ synthase (glutamine-hydrolysing): nadE (MSEO_22480).

Reaction sequence 29:
1) L-Valine <=> 3-Methyl-2-oxobutanoic acid. Reaction R01214 (ilvE), as in step 5 of reaction sequence 7.
2) 3-Methyl-2-oxobutanoic acid <=> 2-Dehydropantoate. 5,10-Methylenetetrahydrofolate + 3-Methyl-2-oxobutanoic acid + H2O <=> Tetrahydrofolate + 2-Dehydropantoate (R01226, EC 2.1.2.11). Catalysed by 3-methyl-2-oxobutanoate hydroxymethyltransferase: panB (MSEO_19170).
3) 2-Dehydropantoate <=> (R)-Pantoate. (R)-Pantoate + NADP+ <=> 2-Dehydropantoate + NADPH + H+ (R02472, EC 1.1.1.169). Catalysed by 2-dehydropantoate 2-reductase: MSEO_08010.
4) New starting compound: L-Aspartate <=> beta-Alanine. L-Aspartate <=> beta-Alanine + CO2 (R00489, EC 4.1.1.11, 4.1.1.15). Catalysed by aspartate 1-decarboxylase: panD (MSEO_35020); glutamate decarboxylase: gadB (MSEO_49470).
5) (R)-Pantoate + beta-Alanine <=> Pantothenate. ATP + (R)-Pantoate + beta-Alanine <=> AMP + Diphosphate + Pantothenate (R02473, EC 6.3.2.1). Catalysed by pantoate--beta-alanine ligase: panC (MSEO_35030).

Reaction sequence 30:
1) Pantothenate <=> D-4'-Phosphopantothenate. ATP + Pantothenate <=> ADP + D-4'-Phosphopantothenate (R03018, EC 2.7.1.33). Catalysed by type I pantothenate kinase: coaA (MSEO_27130); type III pantothenate kinase: coaX (MSEO_35010).
2) D-4'-Phosphopantothenate <=> (R)-4'-Phosphopantothenoyl-L-cysteine. CTP + D-4'-Phosphopantothenate + L-Cysteine <=> CMP + Diphosphate + (R)-4'-Phosphopantothenoyl-L-cysteine (R04231, EC 6.3.2.5). Catalysed by phosphopantothenoylcysteine decarboxylase / phosphopantothenate---cysteine ligase: coaBC (MSEO_08510).
3) (R)-4'-Phosphopantothenoyl-L-cysteine <=> Pantetheine 4'-phosphate. (R)-4'-Phosphopantothenoyl-L-cysteine <=> Pantetheine 4'-phosphate + CO2 (R03269, EC 4.1.1.36). Catalysed by phosphopantothenoylcysteine decarboxylase / phosphopantothenate---cysteine ligase: coaBC.
4) Pantetheine 4'-phosphate <=> Dephospho-CoA. ATP + Pantetheine 4'-phosphate <=> Diphosphate + Dephospho-CoA (R03035, EC 2.7.7.3). Catalysed by pantetheine-phosphate adenylyltransferase: coaD (MSEO_04240).
5) Dephospho-CoA <=> CoA. ATP + Dephospho-CoA <=> ADP + CoA (R00130, EC 2.7.1.24). Catalysed by dephospho-CoA kinase: coaE (MSEO_11100).

Reaction sequence 31:
1) Pimeloyl-[acyl-carrier protein] <=> 8-Amino-7-oxononanoate. Pimeloyl-[acyl-carrier protein] + L-Alanine <=> 8-Amino-7-oxononanoate + Acyl-carrier protein + CO2 (R10124, EC 2.3.1.47). Catalysed by 8-amino-7-oxononanoate synthase: bioF1 (MSEO_10590).
2) New starting compound: Pimeloyl-CoA <=> 8-Amino-7-oxononanoate. Pimeloyl-CoA + L-Alanine <=> 8-Amino-7-oxononanoate + CoA + CO2 (R03210, EC 2.3.1.47). Catalysed by 8-amino-7-oxononanoate synthase: bioF1.
3) 8-Amino-7-oxononanoate <=> 7,8-Diaminononanoate. S-Adenosyl-L-methionine + 8-Amino-7-oxononanoate <=> S-Adenosyl-4-methylthio-2-oxobutanoate + 7,8-Diaminononanoate (R03231, EC 2.6.1.62). Catalysed by adenosylmethionine---8-amino-7-oxononanoate aminotransferase: bioA (MSEO_10580).
4) 7,8-Diaminononanoate <=> Dethiobiotin. ATP + 7,8-Diaminononanoate + CO2 <=> ADP + Orthophosphate + Dethiobiotin (R03182, EC 6.3.3.3). Catalysed by dethiobiotin synthetase: bioD (MSEO_10600).
5) Dethiobiotin <=> Biotin. Dethiobiotin + Sulfur donor + 2 S-Adenosyl-L-methionine + 2 e- + 2 H+ <=> Biotin + 2 L-Methionine + 2 5'-Deoxyadenosine (R01078, EC 2.8.1.6). Catalysed by biotin synthase: bioB (MSEO_10660).

Reaction sequence 32:
1) Sulfate <=> Adenylyl sulfate. ATP + Sulfate <=> Diphosphate + Adenylyl sulfate (R00529, EC 2.7.7.4). Catalysed by bifunctional enzyme CysN/CysC: cysNC (MSEO_24930); sulfate adenylyltransferase subunit 2: cysD (MSEO_24940); sulfate adenylyltransferase: MSEO_25970.
2) Adenylyl sulfate <=> 3'-Phosphoadenylyl sulfate. ATP + Adenylyl sulfate <=> ADP + 3'-Phosphoadenylyl sulfate (R00509, EC 2.7.1.25). Catalysed by adenylylsulfate kinase: cysC (MSEO_25980); bifunctional enzyme CysN/CysC: cysNC.
3) 3'-Phosphoadenylyl sulfate <=> Sulfite. Thioredoxin + 3'-Phosphoadenylyl sulfate <=> Thioredoxin disulfide + Sulfite + Adenosine 3',5'-bisphosphate (R02021, EC 1.8.4.8). Catalysed by phosphoadenosine phosphosulfate reductase: cysH_1 (MSEO_20280), cysH_2 (MSEO_21980).
4) Sulfite <=> Hydrogen sulfide. Hydrogen sulfide + 3 NADP+ + 3 H2O <=> Sulfite + 3 NADPH + 3 H+ (R00858, EC 1.8.1.2). Catalysed by sulfite reductase (NADPH) flavoprotein alpha-component: MSEO_21400. Alternatively: Hydrogen sulfide + 6 Oxidized ferredoxin + 3 H2O <=> Sulfite + 6 Reduced ferredoxin + 6 H+ (R00859, EC 1.8.7.1). Catalysed by sulfite reductase (ferredoxin): sir_1 (MSEO_20270), sir_2 (MSEO_21970).

Reaction sequence 33:
1) Acetyl-CoA <=> Malonyl-CoA. Reaction R00742 (accA3, accD6), as in step 1 of reaction sequence 3.
2) Malonyl-CoA <=> Malonyl-[acyl-carrier protein]. Reaction R01626 (fabD, fabD2, fas), as in step 2 of reaction sequence 3.
3) From the substrate of step 1: Acetyl-CoA <=> Acetyl-[acyl-carrier protein]. Acetyl-CoA + Acyl-carrier protein <=> CoA + Acetyl-[acyl-carrier protein] (R01624, EC 2.3.1.-). Catalysed by fatty acid synthase, bacteria type: fas.
4) Acetyl-[acyl-carrier protein] + Malonyl-[acyl-carrier protein] <=> Acetoacetyl-[acp]. Reaction R04355 (fas), as in step 1 of reaction sequence 1.
  Alternative to steps 3-4: Acetyl-CoA + Malonyl-[acyl-carrier protein] <=> Acetoacetyl-[acp]. Acetyl-CoA + Malonyl-[acyl-carrier protein] <=> Acetoacetyl-[acp] + CoA + CO2 (R10707, EC 2.3.1.180). Catalysed by 3-oxoacyl-[acyl-carrier-protein] synthase III: MSEO_01180, MSEO_01190, MSEO_48960.

Reaction sequence 34:
1) L-Glutamate + L-Cysteine <=> gamma-L-Glutamyl-L-cysteine. ATP + L-Glutamate + L-Cysteine <=> ADP + Orthophosphate + gamma-L-Glutamyl-L-cysteine (R00894, EC 6.3.2.2). Catalysed by glutamate---cysteine ligase: gshA (MSEO_36240); glutamate---cysteine ligase / carboxylate-amine ligase: MSEO_07100, MSEO_45610.
2) New starting compound: L-Histidine <=> Hercynine. L-Histidine + 3 S-Adenosyl-L-methionine + H+ <=> Hercynine + 3 S-Adenosyl-L-homocysteine (R01169, EC 2.1.1.44). Catalysed by L-histidine Nalpha-methyltransferase: egtD (MSEO_36210).
3) gamma-L-Glutamyl-L-cysteine + Hercynine <=> gamma-L-Glutamyl-S-(hercyn-2-yl)-L-cysteine S-oxide. Hercynine + gamma-L-Glutamyl-L-cysteine + Oxygen <=> gamma-L-Glutamyl-S-(hercyn-2-yl)-L-cysteine S-oxide + H2O (R11013, EC 1.14.99.50). Catalysed by gamma-glutamyl hercynylcysteine S-oxide synthase: egtB (MSEO_36230).
4) gamma-L-Glutamyl-S-(hercyn-2-yl)-L-cysteine S-oxide <=> S-(Hercyn-2-yl)-L-cysteine S-oxide. gamma-L-Glutamyl-S-(hercyn-2-yl)-L-cysteine S-oxide + H2O <=> S-(Hercyn-2-yl)-L-cysteine S-oxide + L-Glutamate (R11021, EC 3.5.1.118). Catalysed by gamma-glutamyl hercynylcysteine S-oxide hydrolase: egtC (MSEO_36220).
5) S-(Hercyn-2-yl)-L-cysteine S-oxide <=> Ergothioneine. S-(Hercyn-2-yl)-L-cysteine S-oxide + Reduced acceptor <=> Ergothioneine + Pyruvate + Ammonia + Acceptor (R11023, EC 4.4.1.36). Catalysed by hercynylcysteine S-oxide lyase: egtE (MSEO_36200).

Reaction sequence 35:
1) Decaprenol phosphate + UDP-N-acetyl-D-glucosamine <=> GlcNAc-pyrophosphoryldecaprenol. UDP-N-acetyl-D-glucosamine + Decaprenol phosphate <=> UMP + GlcNAc-pyrophosphoryldecaprenol (R12075, EC 2.7.8.35). Catalysed by UDP-GlcNAc:undecaprenyl-phosphate/decaprenyl-phosphate GlcNAc-1-phosphate transferase: wecA (MSEO_24650).
2) GlcNAc-pyrophosphoryldecaprenol + dTDP-L-rhamnose <=> Rhamnosyl-N-acetyl-glucosaminyl-decaprenyl diphosphate. dTDP-L-rhamnose + GlcNAc-pyrophosphoryldecaprenol <=> dTDP + Rhamnosyl-N-acetyl-glucosaminyl-decaprenyl diphosphate (R12077, EC 2.4.1.289). Catalysed by N-acetylglucosaminyl-diphospho-decaprenol L-rhamnosyltransferase: wbbL (MSEO_51080).
3) Rhamnosyl-N-acetyl-glucosaminyl-decaprenyl diphosphate + UDP-alpha-D-galactofuranose <=> Glycolipid 3. UDP-alpha-D-galactofuranose + Rhamnosyl-N-acetyl-glucosaminyl-decaprenyl diphosphate <=> UDP + Glycolipid 3 (R12078, EC 2.4.1.287). Catalysed by rhamnopyranosyl-N-acetylglucosaminyl-diphospho-decaprenol beta-1,3/1,4-galactofuranosyltransferase: MSEO_37790.
4) Glycolipid 3 <=> Glycolipid 4. UDP-alpha-D-galactofuranose + Glycolipid 3 <=> UDP + Glycolipid 4 (R12079, EC 2.4.1.287). Catalysed by rhamnopyranosyl-N-acetylglucosaminyl-diphospho-decaprenol beta-1,3/1,4-galactofuranosyltransferase: MSEO_37790.
5) Glycolipid 4 <=> Glycolipid 5. UDP-alpha-D-galactofuranose + Glycolipid 4 <=> UDP + Glycolipid 5 (R12080, EC 2.4.1.288). Catalysed by galactofuranosylgalactofuranosylrhamnosyl-N-acetylglucosaminyl-diphospho-decaprenol beta-1,5/1,6-galactofuranosyltransferase: MSEO_38110.

Reaction sequence 36:
1) L-Glutamate <=> 4-Aminobutanoate. L-Glutamate <=> 4-Aminobutanoate + CO2 (R00261, EC 4.1.1.15). Catalysed by glutamate decarboxylase: gadB.
2) 4-Aminobutanoate <=> Succinate semialdehyde. 4-Aminobutanoate + 2-Oxoglutarate <=> Succinate semialdehyde + L-Glutamate (R01648, EC 2.6.1.19). Catalysed by 4-aminobutyrate aminotransferase / (S)-3-amino-2-methylpropionate transaminase / 5-aminovalerate transaminase: gabT (MSEO_07800).
3) Succinate semialdehyde <=> Succinate. Succinate semialdehyde + NAD+ + H2O <=> Succinate + NADH + H+ (R00713, EC 1.2.1.16). Catalysed by succinate-semialdehyde dehydrogenase / glutarate-semialdehyde dehydrogenase: gabD2 (MSEO_12240), MSEO_16700, gabD1 (MSEO_43280). Alternatively: Succinate semialdehyde + NADP+ + H2O <=> Succinate + NADPH + H+ (R00714, EC 1.2.1.16, 1.2.1.79). Catalysed by succinate-semialdehyde dehydrogenase / glutarate-semialdehyde dehydrogenase: gabD2, MSEO_16700, gabD1.

Reaction sequence 37:
1) L-Methionine <=> S-Adenosyl-L-methionine. Orthophosphate + Diphosphate + S-Adenosyl-L-methionine <=> ATP + L-Methionine + H2O (R00177, EC 2.5.1.6). Catalysed by S-adenosylmethionine synthetase: metK (MSEO_08520).
2) S-Adenosyl-L-methionine <=> S-Adenosyl-L-homocysteine. S-Adenosyl-L-methionine + DNA cytosine <=> S-Adenosyl-L-homocysteine + 5-Methylcytosine in DNA (R04858, EC 2.1.1.37). Catalysed by DNA (cytosine-5)-methyltransferase 1: MSEO_20050.
3) S-Adenosyl-L-homocysteine <=> L-Homocysteine. S-Adenosyl-L-homocysteine + H2O <=> Adenosine + L-Homocysteine (R00192, EC 3.13.2.1). Catalysed by adenosylhomocysteinase: ahcY (MSEO_51270).
4) L-Serine + L-Homocysteine <=> L-Cystathionine. L-Serine + L-Homocysteine <=> L-Cystathionine + H2O (R01290, EC 4.2.1.22). Catalysed by cystathionine beta-synthase: cbs (MSEO_27260).

Reaction sequence 38:
1) IMP <=> N6-(1,2-Dicarboxyethyl)-AMP. GTP + IMP + L-Aspartate <=> GDP + Orthophosphate + N6-(1,2-Dicarboxyethyl)-AMP (R01135, EC 6.3.4.4). Catalysed by adenylosuccinate synthase: purA (MSEO_45080).
2) N6-(1,2-Dicarboxyethyl)-AMP <=> AMP. N6-(1,2-Dicarboxyethyl)-AMP <=> Fumarate + AMP (R01083, EC 4.3.2.2). Catalysed by adenylosuccinate lyase: purB.
3) AMP <=> ADP. ATP + AMP <=> 2 ADP (R00127, EC 2.7.4.3). Catalysed by adenylate kinase: adk (MSEO_48850).
4) ADP <=> ATP. ATP + NDP <=> ADP + Nucleoside triphosphate (R00331, EC 2.7.4.6). Catalysed by nucleoside-diphosphate kinase: ndkA.

Reaction sequence 39:
1) alpha-D-Glucose <=> alpha-D-Glucose 6-phosphate. Reaction R01786 (MSEO_47960), as in step 1 of reaction sequence 8. Alternatively: Reaction R02189 (ppgK), as in step 1 of reaction sequence 8.
2) alpha-D-Glucose 6-phosphate <=> D-Glucose 1-phosphate. D-Glucose 1-phosphate <=> alpha-D-Glucose 6-phosphate (R00959, EC 5.4.2.2). Catalysed by phosphoglucomutase: pgmA (MSEO_02440).
3) D-Glucose 1-phosphate <=> UDP-glucose. UTP + D-Glucose 1-phosphate <=> Diphosphate + UDP-glucose (R00289, EC 2.7.7.9). Catalysed by UTP--glucose-1-phosphate uridylyltransferase: galU (MSEO_28590).

Reaction sequence 40:
1) Glycine + Lipoylprotein <=> [Protein]-S8-aminomethyldihydrolipoyllysine + CO2 (R03425, EC 1.4.4.2). Catalysed by glycine cleavage system P protein (glycine dehydrogenase): gcvP (MSEO_14140).
2) [Protein]-S8-aminomethyldihydrolipoyllysine + Tetrahydrofolate <=> Dihydrolipoylprotein + 5,10-Methylenetetrahydrofolate + Ammonia (R04125, EC 2.1.2.10). Catalysed by glycine cleavage system T protein (aminomethyltransferase): gcvT (MSEO_18960).
3) Dihydrolipoylprotein <=> Lipoylprotein. Dihydrolipoylprotein + NAD+ <=> Lipoylprotein + NADH + H+ (R03815, EC 1.8.1.4). Catalysed by dihydrolipoyl dehydrogenase: lpdC.
4) From the substrate of step 2: Glycine + Tetrahydrofolate <=> Ammonia + 5,10-Methylenetetrahydrofolate. Glycine + Tetrahydrofolate + NAD+ <=> 5,10-Methylenetetrahydrofolate + Ammonia + CO2 + NADH + H+ (R01221, EC 1.4.1.27). Catalysed by glycine cleavage system P protein (glycine dehydrogenase): gcvP; dihydrolipoyl dehydrogenase: lpdC; glycine cleavage system T protein (aminomethyltransferase): gcvT; glycine cleavage system H protein: gcvH (MSEO_14090).

Reaction sequence 41:
1) D-Galactose <=> alpha-D-Galactose (R10619, EC 5.1.3.3). Catalysed by aldose 1-epimerase: MSEO_12150, MSEO_44760.
2) alpha-D-Galactose <=> alpha-D-Galactose 1-phosphate. ATP + alpha-D-Galactose <=> ADP + alpha-D-Galactose 1-phosphate (R01092, EC 2.7.1.6). Catalysed by galactokinase: galK (MSEO_47520).
3) alpha-D-Galactose 1-phosphate + UDP-glucose <=> UDP-alpha-D-galactose + D-Glucose 1-phosphate. UDP-glucose + alpha-D-Galactose 1-phosphate <=> D-Glucose 1-phosphate + UDP-alpha-D-galactose (R00955, EC 2.7.7.12). Catalysed by UDPglucose--hexose-1-phosphate uridylyltransferase: galT (MSEO_47510).
4) UDP-alpha-D-galactose <=> UDP-glucose. UDP-glucose <=> UDP-alpha-D-galactose (R00291, EC 5.1.3.2). Catalysed by UDP-glucose 4-epimerase: MSEO_04600, MSEO_09720, MSEO_09800, MSEO_28110, galE1 (MSEO_35360), MSEO_46400.

Reaction sequence 42:
1) 3-Methyl-2-oxobutanoic acid + Acetyl-CoA <=> alpha-Isopropylmalate. alpha-Isopropylmalate + CoA <=> Acetyl-CoA + 3-Methyl-2-oxobutanoic acid + H2O (R01213, EC 2.3.3.13). Catalysed by 2-isopropylmalate synthase: leuA (MSEO_36340).
2) alpha-Isopropylmalate => (2R,3S)-3-Isopropylmalate. alpha-Isopropylmalate <=> 2-Isopropylmaleate + H2O (R03968, EC 4.2.1.33). Catalysed by 3-isopropylmalate/(R)-2-methylmalate dehydratase large subunit: leuC_1 (MSEO_03960), leuC_2 (MSEO_22440); 3-isopropylmalate/(R)-2-methylmalate dehydratase small subunit: leuD_1 (MSEO_03970), leuD_2 (MSEO_22450). Then: (2R,3S)-3-Isopropylmalate <=> 2-Isopropylmaleate + H2O (R04001, EC 4.2.1.33). Catalysed by 3-isopropylmalate/(R)-2-methylmalate dehydratase large subunit: leuC_1, leuC_2; 3-isopropylmalate/(R)-2-methylmalate dehydratase small subunit: leuD_1, leuD_2.
3) (2R,3S)-3-Isopropylmalate <=> 4-Methyl-2-oxopentanoate. (2R,3S)-3-Isopropylmalate + NAD+ <=> (2S)-2-Isopropyl-3-oxosuccinate + NADH + H+ (R04426, EC 1.1.1.85). Catalysed by 3-isopropylmalate dehydrogenase: leuB (MSEO_03900). Then: 4-Methyl-2-oxopentanoate + CO2 <=> (2S)-2-Isopropyl-3-oxosuccinate (R01652). Non-enzymatic.

Reaction sequence 43:
1) Pyruvate + Thiamin diphosphate => 2-(alpha-Hydroxyethyl)thiamine diphosphate. Pyruvate + Thiamin diphosphate <=> 2-(alpha-Hydroxyethyl)thiamine diphosphate + CO2 (R00014, EC 1.2.4.1, 2.2.1.6). Catalysed by pyruvate dehydrogenase E1 component subunit alpha: pdhA (MSEO_00990); pyruvate dehydrogenase E1 component subunit beta: acoB (MSEO_00980); pyruvate dehydrogenase E1 component: aceE (MSEO_19530); acetolactate synthase I/II/III large subunit: ilvB, ilvX, MSEO_41390, MSEO_43290, MSEO_48940; acetolactate synthase I/III small subunit: ilvH.
2) 2-(alpha-Hydroxyethyl)thiamine diphosphate + Enzyme N6-(lipoyl)lysine <=> [Dihydrolipoyllysine-residue acetyltransferase] S-acetyldihydrolipoyllysine + Thiamin diphosphate (R03270, EC 1.2.4.1). Catalysed by pyruvate dehydrogenase E1 component subunit alpha: pdhA; pyruvate dehydrogenase E1 component subunit beta: acoB; pyruvate dehydrogenase E1 component: aceE.
3) [Dihydrolipoyllysine-residue acetyltransferase] S-acetyldihydrolipoyllysine => Acetyl-CoA + Enzyme N6-(dihydrolipoyl)lysine. Acetyl-CoA + Enzyme N6-(dihydrolipoyl)lysine <=> CoA + [Dihydrolipoyllysine-residue acetyltransferase] S-acetyldihydrolipoyllysine (R02569, EC 2.3.1.12). Catalysed by pyruvate dehydrogenase E2 component (dihydrolipoyllysine-residue acetyltransferase): MSEO_00970, MSEO_19030.
  Alternative to steps 1-3: Pyruvate <=> Acetyl-CoA. Pyruvate + CoA + NAD+ <=> Acetyl-CoA + CO2 + NADH + H+ (R00209, EC 1.2.1.104). Catalysed by pyruvate dehydrogenase E1 component subunit alpha: pdhA; pyruvate dehydrogenase E1 component subunit beta: acoB; pyruvate dehydrogenase E1 component: aceE; dihydrolipoyl dehydrogenase: lpdC; pyruvate dehydrogenase E2 component (dihydrolipoyllysine-residue acetyltransferase): MSEO_00970, MSEO_19030. Alternatively: 2 Reduced ferredoxin + Acetyl-CoA + CO2 + 2 H+ <=> 2 Oxidized ferredoxin + Pyruvate + CoA (R01196, EC 1.2.7.1, 1.2.7.11). Catalysed by 2-oxoglutarate/2-oxoacid ferredoxin oxidoreductase subunit alpha: MSEO_22680; 2-oxoglutarate/2-oxoacid ferredoxin oxidoreductase subunit beta: MSEO_22670; pyruvate-ferredoxin/flavodoxin oxidoreductase: nifJ-1 (MSEO_01220). Alternatively: Pyruvate + CoA + Oxidized flavodoxin <=> Acetyl-CoA + CO2 + Reduced flavodoxin (R10866, EC 1.2.8.1). Catalysed by pyruvate-ferredoxin/flavodoxin oxidoreductase: nifJ-1.
4) Enzyme N6-(dihydrolipoyl)lysine <=> Enzyme N6-(lipoyl)lysine. Reaction R07618 (lpdC), as in step 6 of reaction sequence 4.

Reaction sequence 44:
1) D-Glucose 1-phosphate <=> dTDP-glucose. dTTP + D-Glucose 1-phosphate <=> Diphosphate + dTDP-glucose (R02328, EC 2.7.7.24). Catalysed by glucose-1-phosphate thymidylyltransferase: rmlA (MSEO_44580).
2) dTDP-glucose <=> dTDP-4-oxo-6-deoxy-D-glucose. dTDP-glucose <=> dTDP-4-oxo-6-deoxy-D-glucose + H2O (R06513, EC 4.2.1.46). Catalysed by dTDP-glucose 4,6-dehydratase: rmlB1 (MSEO_49130).
3) dTDP-4-oxo-6-deoxy-D-glucose <=> dTDP-4-dehydro-beta-L-rhamnose (R06514, EC 5.1.3.13). Catalysed by dTDP-4-dehydrorhamnose 3,5-epimerase: MSEO_28070, rmlC (MSEO_49120).
4) dTDP-4-dehydro-beta-L-rhamnose <=> dTDP-L-rhamnose. dTDP-L-rhamnose + NADP+ <=> dTDP-4-dehydro-beta-L-rhamnose + NADPH + H+ (R02777, EC 1.1.1.133). Catalysed by dTDP-4-dehydrorhamnose reductase: rmlD (MSEO_51070).

Reaction sequence 45 (genes listed for only part of it):
1) D-Glucose 1-phosphate <=> UDP-glucose. Reaction R00289 (galU), as in step 3 of reaction sequence 39.
2) UDP-glucose <=> Amylose. UDP-glucose + Amylose <=> UDP + Amylose (R00292, EC 2.4.1.11). Catalysed by glycogen synthase: MSEO_03590.
3) From the substrate of step 1: D-Glucose 1-phosphate <=> ADP-glucose. ATP + D-Glucose 1-phosphate <=> Diphosphate + ADP-glucose (R00948, EC 2.7.7.27). Catalysed by glucose-1-phosphate adenylyltransferase: glgC (MSEO_25630).
4) ADP-glucose <=> Amylose. Reaction R02421. No gene is listed for this step.
5) Amylose <=> Starch (R02110, EC 2.4.1.18). Catalysed by 1,4-alpha-glucan branching enzyme: glgB (MSEO_24430); 1,4-alpha-glucan branching enzyme: MSEO_03600.

Reaction sequence 46:
1) Octanoyl-[acp] <=> [Lipoyl-carrier protein E2]-N6-octanoyl-L-lysine. Octanoyl-[acp] + Lipoyl-carrier protein E2 <=> [Lipoyl-carrier protein E2]-N6-octanoyl-L-lysine + Acyl-carrier protein (R12427, EC 2.3.1.181). Catalysed by lipoyl(octanoyl) transferase: lipB (MSEO_19050).
2) [Lipoyl-carrier protein E2]-N6-octanoyl-L-lysine <=> Enzyme N6-(dihydrolipoyl)lysine. [Lipoyl-carrier protein E2]-N6-octanoyl-L-lysine + [Fe-S] cluster scaffold protein carrying a [4Fe-4S]2+ cluster + 2 S-Adenosyl-L-methionine + 2 Reduced [2Fe-2S] ferredoxin + 8 H+ <=> Enzyme N6-(dihydrolipoyl)lysine + [Fe-S] cluster scaffold protein + 2 Hydrogen sulfide + 4 Fe2+ + 2 L-Methionine + 2 5'-Deoxyadenosine + 2 Oxidized [2Fe-2S] ferredoxin (R12423, EC 2.8.1.8). Catalysed by lipoyl synthase: lipA (MSEO_19060).
3) From the substrate of step 1: Octanoyl-[acp] <=> [Glycine cleavage system H]-N6-octanoyl-L-lysine. Octanoyl-[acp] + Glycine cleavage system H <=> [Glycine cleavage system H]-N6-octanoyl-L-lysine + Acyl-carrier protein (R12428, EC 2.3.1.181). Catalysed by lipoyl(octanoyl) transferase: lipB.
4) [Glycine cleavage system H]-N6-octanoyl-L-lysine <=> Dihydrolipoylprotein. [Glycine cleavage system H]-N6-octanoyl-L-lysine + [Fe-S] cluster scaffold protein carrying a [4Fe-4S]2+ cluster + 2 S-Adenosyl-L-methionine + 2 Reduced [2Fe-2S] ferredoxin + 8 H+ <=> Dihydrolipoylprotein + [Fe-S] cluster scaffold protein + 2 Hydrogen sulfide + 4 Fe2+ + 2 L-Methionine + 2 5'-Deoxyadenosine + 2 Oxidized [2Fe-2S] ferredoxin (R12424, EC 2.8.1.8). Catalysed by lipoyl synthase: lipA.

Reaction sequence 47:
1) L-Ornithine <=> L-Glutamate 5-semialdehyde. L-Ornithine + 2-Oxoglutarate <=> L-Glutamate 5-semialdehyde + L-Glutamate (R00667, EC 2.6.1.13). Catalysed by ornithine--oxo-acid transaminase: rocD (MSEO_21270).
2) L-Glutamate 5-semialdehyde <=> (S)-1-Pyrroline-5-carboxylate. L-Glutamate 5-semialdehyde <=> (S)-1-Pyrroline-5-carboxylate + H2O (R03314). Non-enzymatic.
3) (S)-1-Pyrroline-5-carboxylate <=> L-Proline. L-Proline + NAD+ <=> (S)-1-Pyrroline-5-carboxylate + NADH + H+ (R01248, EC 1.5.1.2). Catalysed by pyrroline-5-carboxylate reductase: proC (MSEO_46380). Alternatively: L-Proline + NADP+ <=> (S)-1-Pyrroline-5-carboxylate + NADPH + H+ (R01251, EC 1.5.1.2). Catalysed by pyrroline-5-carboxylate reductase: proC.
4) L-Proline <=> (S)-1-Pyrroline-5-carboxylate. L-Proline + Quinone <=> (S)-1-Pyrroline-5-carboxylate + Hydroquinone (R01253, EC 1.5.5.2). Catalysed by proline dehydrogenase: MSEO_25890.

The pathway described above: Metabolic pathways - Mycobacterium seoulense
KEGG pathway mseo01100
